Generated by homology with MetaCyc database (JunGeng/Microbiota-D3): glycogen degradation I
Organism: Coprococcus eutactus ATCC 27759
4 reactions and 8 genes.

- alpha-D-glucopyranose 1-phosphate <=> D-glucose-6-phosphate in the system. phosphoglucomutase;alpha-phosphoglucomutase (EC 5.4.2.2), encoded by NQ536_RS01705 [WP_004851799.1] or NQ536_RS01700 [WP_004851802.1] or WP_022058178.1 or NQ536_RS01710 [WP_044998097.1].
- ATP + D-Glucose => ADP + D-glucose-6-phosphate + H+ in the system. glucokinase;alpha-D-glucopyranose 6-kinase;ATP:D-glucose 6-phosphotransferase;hexokinase (EC 2.7.1.1, 2.7.1.2), encoded by NQ536_RS05435 [WP_004853220.1] or NQ536_RS03585 [WP_022059601.1].
- maltotriose + H2O => D-Glucose + Maltose in the system. maltodextrin glucosidase (EC 3.2.1.20), encoded by NQ536_RS01155 [WP_004852033.1].
- D-Glucose + maltotetraose <=> Maltose + maltotriose in the system. amylomaltase;maltotriose alpha-1,4-glucanotransferase;maltotriose 4-alpha-glucanotransferase;maltotriose alpha-1,4-D-glucanotransferase (EC 2.4.1.25), encoded by malQ [WP_004850200.1] or malQ [WP_022059703.1].

Genes: NQ536_RS05435, NQ536_RS03585, NQ536_RS01155, malQ, NQ536_RS01705, NQ536_RS01700, WP_022058178.1, NQ536_RS01710